Propanoate metabolism in Dehalococcoides sp. (strain CBDB1)
Subsystem of Path2Models BMID000000140741, a genome-scale metabolic model of Dehalococcoides sp. (strain CBDB1). It holds 4 reactions and 8 genes.
The model assigns no subsystems; reactions are grouped by the KEGG pathway of their KEGG reaction, so a group may be only a fragment of its pathway. Arrows are two-way because the pipeline did not curate directions.

- methylglyoxal + phosphate <=> glycerone phosphate in the intracellular. glycerone-phosphate phosphate-lyase (methylglyoxal-forming) (EC 4.2.3.3), encoded by cbdb_A160 or MetaCyc_GJXW_137_MONOMER or MetaCyc_GJXW_1442_MONOMER.
- H(+) + AMP + propionyl-CoA(4-) <=> CoA + propanoyl-AMP(1-) in the intracellular. Propionyladenylate:CoA propionyltransferase (EC 6.2.1.1, 6.2.1.17), encoded by cbdb_A1126.
- H(+) + ATP + propionate <=> diphosphate(3-) + propanoyl-AMP(1-) in the intracellular. ATP:propanoate adenylyltransferase (EC 2.8.3.1, 6.2.1.1, 6.2.1.17), encoded by cbdb_A1126.
- 2 H(+) + CO(2) + 2 reduced ferredoxin + propionyl-CoA(4-) <=> CoA + 2-oxobutanoate + 2 oxidized ferredoxin in the intracellular. 2-oxobutanoate:ferredoxin 2-oxidoreductase (CoA-propanoylating) (EC 1.2.7.1, 1.2.7.2), encoded by cbdb_A680 or cbdb_A681 or cbdb_A682 or cbdb_B16.

Genes: cbdb_A160, MetaCyc_GJXW_137_MONOMER, MetaCyc_GJXW_1442_MONOMER, cbdb_A1126, cbdb_A680, cbdb_A681, cbdb_A682, cbdb_B16